One subsystem of reconC (resendislab/Modeling_Heterogeneity_Cancer_Metabolism_MICOM), a genome-scale metabolic model of Homo sapiens: 9 reactions and 23 genes.

1. glyoxylate oxidase, EC 1.2.3.5
   water + NAD(1-) + glyoxylate -> 2 proton + NADH(2-) + oxalate(2-)  (cytoplasm)
   Genes: LDHD or LDHAL6B or LDHAL6A or UEVLD or (LDHA and LDHB) or LDHA or LDHB or LDHC
   Evidence: PMID 12768081, 9038835, 9604807, 9783918

2. Glycolate oxidase, peroxisome, EC 1.1.3.15
   dioxygen + glycolate -> hydrogen peroxide + glyoxylate  (peroxisome)
   Genes: HAO1 or HAO2
   Evidence: PMID 10777549, 4705431, 9038835

3. glyoxylate oxidase, peroxisomal, EC 1.1.3.15
   dioxygen + water + glyoxylate -> proton + hydrogen peroxide + oxalate(2-)  (peroxisome)
   Genes: HAO1 or HAO2
   Evidence: PMID 10777549, 4705431, 9038835

4. hydroxypyruvate decarboxylase, EC 4.1.1.40
   proton + 3-hydroxypyruvate -> carbon dioxide + glycolaldehyde  (cytoplasm)
   Evidence: PMID 3778681

5. D-Fructose 1-phosphate D-glyceraldehyde-3-phosphate-lyase, EC 4.1.2.13
   D-ribulose 1-phosphate <-> glycerone phosphate(2-) + glycolaldehyde  (cytoplasm)
   Genes: ALDOA or ALDOB or ALDOC
   Evidence: PMID 2996495, 6284103, 6298387

6. Glycolaldehyde dehydrogenase, EC 1.2.1.21
   water + NAD(1-) + glycolaldehyde -> 2 proton + NADH(2-) + glycolate  (cytoplasm)
   Genes: ALDH1A2 or ALDH1A1 or ALDH3A2 or ALDH3A1 or ALDH1A3 or ALDH3B1 or ALDH3B2 or ALDH9A1 or ALDH7A1
   Evidence: PMID 11434452

7. Hydroxypyruvate reductase (NADPH), EC 1.1.1.79
   proton + NADPH(4-) + 3-hydroxypyruvate -> NADP(3-) + D-glycerate  (cytoplasm)
   Genes: GRHPR
   Evidence: PMID 2689175, 9038835

8. glycerate kinase, EC 2.7.1.31
   ATP(4-) + D-glycerate -> ADP(3-) + proton + 2-phosphonato-D-glycerate(3-)  (cytoplasm)
   Evidence: PMID 9038835

9. ketohexokinase (D-xylulose), EC 2.7.1.3
   ATP(4-) + D-xylulose -> ADP(3-) + proton + D-ribulose 1-phosphate  (cytoplasm)
   Genes: KHK
   Evidence: PMID 2996495, 6284103, 6298387

Subsystem: Glyoxylate and dicarboxylate metabolism